A KEGG organism pathway
Organism: Auricularia subglabra (Eukaryotes > Fungi > Basidiomycetes > Agaricomycetes)
Derived from the reference map by orthology, which does not show that the pathway is active here.

Reaction sequence 1:
1) Acetyl-[acyl-carrier protein] + Malonyl-[acyl-carrier protein] => Acetoacetyl-[acp]. Acetyl-[acyl-carrier protein] + Malonyl-[acyl-carrier protein] <=> Acetoacetyl-[acp] + CO2 + Acyl-carrier protein (R04355, EC 2.3.1.86). Catalysed by fatty acid synthase subunit alpha, fungi type: AURDEDRAFT_112733.
2) Acetoacetyl-[acp] => (3R)-3-Hydroxybutanoyl-[acyl-carrier protein]. (3R)-3-Hydroxybutanoyl-[acyl-carrier protein] + NADP+ <=> Acetoacetyl-[acp] + NADPH + H+ (R04533, EC 1.1.1.100, 2.3.1.86). Catalysed by 3-oxoacyl-[acyl-carrier protein] reductase: AURDEDRAFT_170624; fatty acid synthase subunit alpha, fungi type: AURDEDRAFT_112733.
3) (3R)-3-Hydroxybutanoyl-[acyl-carrier protein] => But-2-enoyl-[acyl-carrier protein]. (3R)-3-Hydroxybutanoyl-[acyl-carrier protein] <=> But-2-enoyl-[acyl-carrier protein] + H2O (R04428, EC 2.3.1.86). Catalysed by fatty acid synthase subunit beta, fungi type: AURDEDRAFT_112733.
4) But-2-enoyl-[acyl-carrier protein] => Butyryl-[acp]. Butyryl-[acp] + NADP+ <=> But-2-enoyl-[acyl-carrier protein] + NADPH + H+ (R04430, EC 2.3.1.86). Catalysed by fatty acid synthase subunit beta, fungi type: AURDEDRAFT_112733.
5) Butyryl-[acp] + Malonyl-[acyl-carrier protein] => 3-Oxohexanoyl-[acp]. Butyryl-[acp] + Malonyl-[acyl-carrier protein] <=> 3-Oxohexanoyl-[acp] + CO2 + Acyl-carrier protein (R04952, EC 2.3.1.86). Catalysed by fatty acid synthase subunit alpha, fungi type: AURDEDRAFT_112733.
6) 3-Oxohexanoyl-[acp] => (3R)-3-Hydroxyhexanoyl-[acyl-carrier protein]. (3R)-3-Hydroxyhexanoyl-[acyl-carrier protein] + NADP+ <=> 3-Oxohexanoyl-[acp] + NADPH + H+ (R04953, EC 1.1.1.100, 2.3.1.86). Catalysed by 3-oxoacyl-[acyl-carrier protein] reductase: AURDEDRAFT_170624; fatty acid synthase subunit alpha, fungi type: AURDEDRAFT_112733.
7) (3R)-3-Hydroxyhexanoyl-[acyl-carrier protein] => trans-Hex-2-enoyl-[acp]. (3R)-3-Hydroxyhexanoyl-[acyl-carrier protein] <=> trans-Hex-2-enoyl-[acp] + H2O (R04954, EC 2.3.1.86). Catalysed by fatty acid synthase subunit beta, fungi type: AURDEDRAFT_112733.
8) trans-Hex-2-enoyl-[acp] => Hexanoyl-[acp]. Hexanoyl-[acp] + NADP+ <=> trans-Hex-2-enoyl-[acp] + NADPH + H+ (R04956, EC 2.3.1.86). Catalysed by fatty acid synthase subunit beta, fungi type: AURDEDRAFT_112733.
9) Hexanoyl-[acp] + Malonyl-[acyl-carrier protein] => 3-Oxooctanoyl-[acp]. Hexanoyl-[acp] + Malonyl-[acyl-carrier protein] <=> 3-Oxooctanoyl-[acp] + CO2 + Acyl-carrier protein (R04957, EC 2.3.1.86). Catalysed by fatty acid synthase subunit alpha, fungi type: AURDEDRAFT_112733.
10) 3-Oxooctanoyl-[acp] => (3R)-3-Hydroxyoctanoyl-[acyl-carrier protein]. (3R)-3-Hydroxyoctanoyl-[acyl-carrier protein] + NADP+ <=> 3-Oxooctanoyl-[acp] + NADPH + H+ (R04536, EC 1.1.1.100, 2.3.1.86). Catalysed by 3-oxoacyl-[acyl-carrier protein] reductase: AURDEDRAFT_170624; fatty acid synthase subunit alpha, fungi type: AURDEDRAFT_112733.
11) (3R)-3-Hydroxyoctanoyl-[acyl-carrier protein] => trans-Oct-2-enoyl-[acp]. (3R)-3-Hydroxyoctanoyl-[acyl-carrier protein] <=> trans-Oct-2-enoyl-[acp] + H2O (R04537, EC 2.3.1.86). Catalysed by fatty acid synthase subunit beta, fungi type: AURDEDRAFT_112733.
12) trans-Oct-2-enoyl-[acp] => Octanoyl-[acp]. Octanoyl-[acp] + NADP+ <=> trans-Oct-2-enoyl-[acp] + NADPH + H+ (R04959, EC 2.3.1.86). Catalysed by fatty acid synthase subunit beta, fungi type: AURDEDRAFT_112733.
13) Octanoyl-[acp] + Malonyl-[acyl-carrier protein] => 3-Oxodecanoyl-[acp]. Octanoyl-[acp] + Malonyl-[acyl-carrier protein] <=> 3-Oxodecanoyl-[acp] + CO2 + Acyl-carrier protein (R04960, EC 2.3.1.86). Catalysed by fatty acid synthase subunit alpha, fungi type: AURDEDRAFT_112733.
14) 3-Oxodecanoyl-[acp] => (3R)-3-Hydroxydecanoyl-[acyl-carrier protein]. (3R)-3-Hydroxydecanoyl-[acyl-carrier protein] + NADP+ <=> 3-Oxodecanoyl-[acp] + NADPH (R04534, EC 1.1.1.100, 2.3.1.86). Catalysed by 3-oxoacyl-[acyl-carrier protein] reductase: AURDEDRAFT_170624; fatty acid synthase subunit alpha, fungi type: AURDEDRAFT_112733.
15) (3R)-3-Hydroxydecanoyl-[acyl-carrier protein] => trans-Dec-2-enoyl-[acp]. (3R)-3-Hydroxydecanoyl-[acyl-carrier protein] <=> trans-Dec-2-enoyl-[acp] + H2O (R04535, EC 2.3.1.86). Catalysed by fatty acid synthase subunit beta, fungi type: AURDEDRAFT_112733.
16) trans-Dec-2-enoyl-[acp] => Decanoyl-[acp]. Decanoyl-[acp] + NADP+ <=> trans-Dec-2-enoyl-[acp] + NADPH + H+ (R04962, EC 2.3.1.86). Catalysed by fatty acid synthase subunit beta, fungi type: AURDEDRAFT_112733.
17) Decanoyl-[acp] + Malonyl-[acyl-carrier protein] => 3-Oxododecanoyl-[acp]. Decanoyl-[acp] + Malonyl-[acyl-carrier protein] <=> 3-Oxododecanoyl-[acp] + CO2 + Acyl-carrier protein (R04963, EC 2.3.1.86). Catalysed by fatty acid synthase subunit alpha, fungi type: AURDEDRAFT_112733.
18) 3-Oxododecanoyl-[acp] => (3R)-3-Hydroxydodecanoyl-[acyl-carrier protein]. (3R)-3-Hydroxydodecanoyl-[acyl-carrier protein] + NADP+ <=> 3-Oxododecanoyl-[acp] + NADPH + H+ (R04964, EC 1.1.1.100, 2.3.1.86). Catalysed by 3-oxoacyl-[acyl-carrier protein] reductase: AURDEDRAFT_170624; fatty acid synthase subunit alpha, fungi type: AURDEDRAFT_112733.
19) (3R)-3-Hydroxydodecanoyl-[acyl-carrier protein] => trans-Dodec-2-enoyl-[acp]. (3R)-3-Hydroxydodecanoyl-[acyl-carrier protein] <=> trans-Dodec-2-enoyl-[acp] + H2O (R04965, EC 2.3.1.86). Catalysed by fatty acid synthase subunit beta, fungi type: AURDEDRAFT_112733.
20) trans-Dodec-2-enoyl-[acp] => Dodecanoyl-[acyl-carrier protein]. Dodecanoyl-[acyl-carrier protein] + NADP+ <=> trans-Dodec-2-enoyl-[acp] + NADPH + H+ (R04725, EC 2.3.1.86). Catalysed by fatty acid synthase subunit beta, fungi type: AURDEDRAFT_112733.
21) Dodecanoyl-[acyl-carrier protein] + Malonyl-[acyl-carrier protein] => 3-Oxotetradecanoyl-[acp]. Dodecanoyl-[acyl-carrier protein] + Malonyl-[acyl-carrier protein] <=> 3-Oxotetradecanoyl-[acp] + CO2 + Acyl-carrier protein (R04726, EC 2.3.1.86). Catalysed by fatty acid synthase subunit alpha, fungi type: AURDEDRAFT_112733.
22) 3-Oxotetradecanoyl-[acp] => (3R)-3-Hydroxytetradecanoyl-[acyl-carrier protein]. (3R)-3-Hydroxytetradecanoyl-[acyl-carrier protein] + NADP+ <=> 3-Oxotetradecanoyl-[acp] + NADPH + H+ (R04566, EC 1.1.1.100, 2.3.1.86). Catalysed by 3-oxoacyl-[acyl-carrier protein] reductase: AURDEDRAFT_170624; fatty acid synthase subunit alpha, fungi type: AURDEDRAFT_112733.
23) (3R)-3-Hydroxytetradecanoyl-[acyl-carrier protein] => trans-Tetradec-2-enoyl-[acp]. (3R)-3-Hydroxytetradecanoyl-[acyl-carrier protein] <=> trans-Tetradec-2-enoyl-[acp] + H2O (R04568, EC 2.3.1.86). Catalysed by fatty acid synthase subunit beta, fungi type: AURDEDRAFT_112733.
24) trans-Tetradec-2-enoyl-[acp] => Tetradecanoyl-[acp]. Tetradecanoyl-[acp] + NADP+ <=> trans-Tetradec-2-enoyl-[acp] + NADPH + H+ (R04967, EC 2.3.1.86). Catalysed by fatty acid synthase subunit beta, fungi type: AURDEDRAFT_112733.
25) Tetradecanoyl-[acp] + Malonyl-[acyl-carrier protein] => 3-Oxohexadecanoyl-[acp]. Tetradecanoyl-[acp] + Malonyl-[acyl-carrier protein] <=> 3-Oxohexadecanoyl-[acp] + CO2 + Acyl-carrier protein (R04968, EC 2.3.1.86). Catalysed by fatty acid synthase subunit alpha, fungi type: AURDEDRAFT_112733.
26) 3-Oxohexadecanoyl-[acp] => (3R)-3-Hydroxypalmitoyl-[acyl-carrier protein]. (3R)-3-Hydroxypalmitoyl-[acyl-carrier protein] + NADP+ <=> 3-Oxohexadecanoyl-[acp] + NADPH + H+ (R04543, EC 1.1.1.100, 2.3.1.86). Catalysed by 3-oxoacyl-[acyl-carrier protein] reductase: AURDEDRAFT_170624; fatty acid synthase subunit alpha, fungi type: AURDEDRAFT_112733.
27) (3R)-3-Hydroxypalmitoyl-[acyl-carrier protein] => trans-Hexadec-2-enoyl-[acp]. (3R)-3-Hydroxypalmitoyl-[acyl-carrier protein] <=> trans-Hexadec-2-enoyl-[acp] + H2O (R04544, EC 2.3.1.86). Catalysed by fatty acid synthase subunit beta, fungi type: AURDEDRAFT_112733.
28) trans-Hexadec-2-enoyl-[acp] => Hexadecanoyl-[acp]. Hexadecanoyl-[acp] + NADP+ <=> trans-Hexadec-2-enoyl-[acp] + NADPH + H+ (R04970, EC 2.3.1.86). Catalysed by fatty acid synthase subunit beta, fungi type: AURDEDRAFT_112733.

Reaction sequence 2:
1) Acetyl-CoA => Malonyl-CoA. ATP + Acetyl-CoA + HCO3- <=> ADP + Orthophosphate + Malonyl-CoA (R00742, EC 6.4.1.2). Catalysed by acetyl-CoA carboxylase / biotin carboxylase 1: AURDEDRAFT_117527.
2) Malonyl-CoA => Malonyl-[acyl-carrier protein]. Malonyl-CoA + Acyl-carrier protein <=> CoA + Malonyl-[acyl-carrier protein] (R01626, EC 2.3.1.86). Catalysed by fatty acid synthase subunit beta, fungi type: AURDEDRAFT_112733.
3) From the substrate of step 1: Acetyl-CoA => Acetyl-[acyl-carrier protein]. Acetyl-CoA + Acyl-carrier protein <=> CoA + Acetyl-[acyl-carrier protein] (R01624, EC 2.3.1.86). Catalysed by fatty acid synthase subunit beta, fungi type: AURDEDRAFT_112733.
4) Acetyl-[acyl-carrier protein] + Malonyl-[acyl-carrier protein] => Acetoacetyl-[acp]. Reaction R04355 (AURDEDRAFT_112733), as in step 1 of reaction sequence 1.

Reaction sequence 3 (genes listed for only part of it):
1) Palmitoyl-CoA => trans-Hexadec-2-enoyl-CoA. Palmitoyl-CoA + FAD <=> trans-Hexadec-2-enoyl-CoA + FADH2 (R01279, EC 1.3.3.6, 1.3.8.7). Catalysed by acyl-CoA oxidase: AURDEDRAFT_126490, AURDEDRAFT_142427, AURDEDRAFT_92585, AURDEDRAFT_99960; acyl-CoA dehydrogenase: AURDEDRAFT_110573.
2) trans-Hexadec-2-enoyl-CoA <=> (S)-3-Hydroxyhexadecanoyl-CoA. (S)-3-Hydroxyhexadecanoyl-CoA <=> trans-Hexadec-2-enoyl-CoA + H2O (R04738, EC 4.2.1.17). Catalysed by enoyl-CoA hydratase: AURDEDRAFT_143741, AURDEDRAFT_89455.
3) (S)-3-Hydroxyhexadecanoyl-CoA <=> 3-Oxopalmitoyl-CoA. Reaction R04737. No gene is listed for this step.
4) 3-Oxopalmitoyl-CoA <=> Tetradecanoyl-CoA + Acetyl-CoA. Tetradecanoyl-CoA + Acetyl-CoA <=> CoA + 3-Oxopalmitoyl-CoA (R03991, EC 2.3.1.16). Catalysed by acetyl-CoA acyltransferase 1: AURDEDRAFT_109803, AURDEDRAFT_110204, AURDEDRAFT_114070.
5) Tetradecanoyl-CoA => trans-Tetradec-2-enoyl-CoA. Tetradecanoyl-CoA + FAD <=> trans-Tetradec-2-enoyl-CoA + FADH2 (R03990, EC 1.3.3.6, 1.3.8.7). Catalysed by acyl-CoA oxidase: AURDEDRAFT_126490, AURDEDRAFT_142427, AURDEDRAFT_92585, AURDEDRAFT_99960; acyl-CoA dehydrogenase: AURDEDRAFT_110573.
6) trans-Tetradec-2-enoyl-CoA <=> (S)-3-Hydroxytetradecanoyl-CoA. (S)-3-Hydroxytetradecanoyl-CoA <=> trans-Tetradec-2-enoyl-CoA + H2O (R04740, EC 4.2.1.17). Catalysed by enoyl-CoA hydratase: AURDEDRAFT_143741, AURDEDRAFT_89455.
7) (S)-3-Hydroxytetradecanoyl-CoA <=> 3-Oxotetradecanoyl-CoA. Reaction R04739. No gene is listed for this step.
8) 3-Oxotetradecanoyl-CoA <=> Lauroyl-CoA + Acetyl-CoA. Lauroyl-CoA + Acetyl-CoA <=> CoA + 3-Oxotetradecanoyl-CoA (R03858, EC 2.3.1.16). Catalysed by acetyl-CoA acyltransferase 1: AURDEDRAFT_109803, AURDEDRAFT_110204, AURDEDRAFT_114070.
9) Lauroyl-CoA => 2-trans-Dodecenoyl-CoA. Lauroyl-CoA + FAD <=> 2-trans-Dodecenoyl-CoA + FADH2 (R03857, EC 1.3.3.6, 1.3.8.7). Catalysed by acyl-CoA oxidase: AURDEDRAFT_126490, AURDEDRAFT_142427, AURDEDRAFT_92585, AURDEDRAFT_99960; acyl-CoA dehydrogenase: AURDEDRAFT_110573.
10) 2-trans-Dodecenoyl-CoA <=> (S)-3-Hydroxydodecanoyl-CoA. (S)-3-Hydroxydodecanoyl-CoA <=> 2-trans-Dodecenoyl-CoA + H2O (R04170, EC 4.2.1.17). Catalysed by enoyl-CoA hydratase: AURDEDRAFT_143741, AURDEDRAFT_89455.
11) (S)-3-Hydroxydodecanoyl-CoA <=> 3-Oxododecanoyl-CoA. Reaction R04741. No gene is listed for this step.
12) 3-Oxododecanoyl-CoA <=> Decanoyl-CoA + Acetyl-CoA. Decanoyl-CoA + Acetyl-CoA <=> CoA + 3-Oxododecanoyl-CoA (R04742, EC 2.3.1.16). Catalysed by acetyl-CoA acyltransferase 1: AURDEDRAFT_109803, AURDEDRAFT_110204, AURDEDRAFT_114070.
13) Decanoyl-CoA => trans-Dec-2-enoyl-CoA. Decanoyl-CoA + FAD <=> trans-Dec-2-enoyl-CoA + FADH2 (R04754, EC 1.3.3.6, 1.3.8.7). Catalysed by acyl-CoA oxidase: AURDEDRAFT_126490, AURDEDRAFT_142427, AURDEDRAFT_92585, AURDEDRAFT_99960; acyl-CoA dehydrogenase: AURDEDRAFT_110573.
14) trans-Dec-2-enoyl-CoA <=> (S)-Hydroxydecanoyl-CoA. (S)-Hydroxydecanoyl-CoA <=> trans-Dec-2-enoyl-CoA + H2O (R04744, EC 4.2.1.17). Catalysed by enoyl-CoA hydratase: AURDEDRAFT_143741, AURDEDRAFT_89455.
15) (S)-Hydroxydecanoyl-CoA <=> 3-Oxodecanoyl-CoA. Reaction R04743. No gene is listed for this step.
16) 3-Oxodecanoyl-CoA <=> Octanoyl-CoA + Acetyl-CoA. Octanoyl-CoA + Acetyl-CoA <=> CoA + 3-Oxodecanoyl-CoA (R03778, EC 2.3.1.16). Catalysed by acetyl-CoA acyltransferase 1: AURDEDRAFT_109803, AURDEDRAFT_110204, AURDEDRAFT_114070.
17) Octanoyl-CoA => trans-Oct-2-enoyl-CoA. Octanoyl-CoA + FAD <=> trans-Oct-2-enoyl-CoA + FADH2 (R03777, EC 1.3.3.6, 1.3.8.7). Catalysed by acyl-CoA oxidase: AURDEDRAFT_126490, AURDEDRAFT_142427, AURDEDRAFT_92585, AURDEDRAFT_99960; acyl-CoA dehydrogenase: AURDEDRAFT_110573.
18) trans-Oct-2-enoyl-CoA <=> (S)-3-Hydroxyoctanoyl-CoA. (S)-3-Hydroxyoctanoyl-CoA <=> trans-Oct-2-enoyl-CoA + H2O (R04746, EC 4.2.1.17). Catalysed by enoyl-CoA hydratase: AURDEDRAFT_143741, AURDEDRAFT_89455.
19) (S)-3-Hydroxyoctanoyl-CoA <=> 3-Oxooctanoyl-CoA. Reaction R04745. No gene is listed for this step.
20) 3-Oxooctanoyl-CoA <=> Hexanoyl-CoA + Acetyl-CoA. Hexanoyl-CoA + Acetyl-CoA <=> CoA + 3-Oxooctanoyl-CoA (R04747, EC 2.3.1.16). Catalysed by acetyl-CoA acyltransferase 1: AURDEDRAFT_109803, AURDEDRAFT_110204, AURDEDRAFT_114070.
21) Hexanoyl-CoA => trans-Hex-2-enoyl-CoA. Hexanoyl-CoA + FAD <=> trans-Hex-2-enoyl-CoA + FADH2 (R04751, EC 1.3.3.6, 1.3.8.5, 1.3.8.7). Catalysed by acyl-CoA oxidase: AURDEDRAFT_126490, AURDEDRAFT_142427, AURDEDRAFT_92585, AURDEDRAFT_99960; acyl-CoA dehydrogenase: AURDEDRAFT_110573; short-chain 2-methylacyl-CoA dehydrogenase: AURDEDRAFT_143192.
22) trans-Hex-2-enoyl-CoA <=> (S)-Hydroxyhexanoyl-CoA. (S)-Hydroxyhexanoyl-CoA <=> trans-Hex-2-enoyl-CoA + H2O (R04749, EC 4.2.1.17). Catalysed by enoyl-CoA hydratase: AURDEDRAFT_143741, AURDEDRAFT_89455.
23) (S)-Hydroxyhexanoyl-CoA <=> 3-Oxohexanoyl-CoA. Reaction R04748. No gene is listed for this step.
24) 3-Oxohexanoyl-CoA <=> Butanoyl-CoA + Acetyl-CoA. Acetyl-CoA + Butanoyl-CoA <=> CoA + 3-Oxohexanoyl-CoA (R01177, EC 2.3.1.16, 2.3.1.9). Catalysed by acetyl-CoA C-acetyltransferase: AURDEDRAFT_110683; acetyl-CoA acyltransferase 1: AURDEDRAFT_109803, AURDEDRAFT_110204, AURDEDRAFT_114070.
25) Butanoyl-CoA <=> Crotonoyl-CoA. Butanoyl-CoA + FAD <=> FADH2 + Crotonoyl-CoA (R01175, EC 1.3.3.6, 1.3.8.7). Catalysed by acyl-CoA oxidase: AURDEDRAFT_126490, AURDEDRAFT_142427, AURDEDRAFT_92585, AURDEDRAFT_99960; acyl-CoA dehydrogenase: AURDEDRAFT_110573; short-chain 2-methylacyl-CoA dehydrogenase: AURDEDRAFT_143192.
26) Crotonoyl-CoA <=> (S)-3-Hydroxybutanoyl-CoA. (S)-3-Hydroxybutanoyl-CoA <=> Crotonoyl-CoA + H2O (R03026, EC 4.2.1.17). Catalysed by enoyl-CoA hydratase: AURDEDRAFT_143741, AURDEDRAFT_89455.
27) (S)-3-Hydroxybutanoyl-CoA <=> Acetoacetyl-CoA. Reaction R01975. No gene is listed for this step.
28) Acetoacetyl-CoA <=> Acetyl-CoA. 2 Acetyl-CoA <=> CoA + Acetoacetyl-CoA (R00238, EC 2.3.1.16, 2.3.1.9). Catalysed by acetyl-CoA C-acetyltransferase: AURDEDRAFT_110683; acetyl-CoA acyltransferase 1: AURDEDRAFT_109803, AURDEDRAFT_110204, AURDEDRAFT_114070.

Reaction sequence 4 (genes listed for only part of it):
1) (6Z,9Z,12Z,15Z,18Z,21Z)-Tetracosahexaenoyl-CoA => (2E,6Z,9Z,12Z,15Z,18Z,21Z)-Tetracosaheptaenoyl-CoA. (6Z,9Z,12Z,15Z,18Z,21Z)-Tetracosahexaenoyl-CoA + Oxygen <=> (2E,6Z,9Z,12Z,15Z,18Z,21Z)-Tetracosaheptaenoyl-CoA + Hydrogen peroxide (R07934, EC 1.3.3.6). Catalysed by acyl-CoA oxidase: AURDEDRAFT_126490, AURDEDRAFT_142427, AURDEDRAFT_92585, AURDEDRAFT_99960.
2) (2E,6Z,9Z,12Z,15Z,18Z,21Z)-Tetracosaheptaenoyl-CoA => (3R,6Z,9Z,12Z,15Z,18Z,21Z)-3-Hydroxytetracosahexaenoyl-CoA. Reaction R07935. No gene is listed for this step.
3) (3R,6Z,9Z,12Z,15Z,18Z,21Z)-3-Hydroxytetracosahexaenoyl-CoA => (6Z,9Z,12Z,15Z,18Z,21Z)-3-Oxotetracosahexaenoyl-CoA. Reaction R07936. No gene is listed for this step.
4) (6Z,9Z,12Z,15Z,18Z,21Z)-3-Oxotetracosahexaenoyl-CoA => (4Z,7Z,10Z,13Z,16Z,19Z)-Docosahexaenoyl-CoA. (4Z,7Z,10Z,13Z,16Z,19Z)-Docosahexaenoyl-CoA + Acetyl-CoA <=> CoA + (6Z,9Z,12Z,15Z,18Z,21Z)-3-Oxotetracosahexaenoyl-CoA (R07937, EC 2.3.1.16, 2.3.1.176). Catalysed by acetyl-CoA acyltransferase 1: AURDEDRAFT_109803, AURDEDRAFT_110204, AURDEDRAFT_114070; sterol carrier protein 2: AURDEDRAFT_109665.
5) New starting compound: (6Z,9Z,12Z,15Z,18Z)-Tetracosapentaenoyl-CoA => (2E,6Z,9Z,12Z,15Z,18Z)-Tetracosahexaenoyl-CoA. (6Z,9Z,12Z,15Z,18Z)-Tetracosapentaenoyl-CoA + Oxygen <=> (2E,6Z,9Z,12Z,15Z,18Z)-Tetracosahexaenoyl-CoA + Hydrogen peroxide (R07950, EC 1.3.3.6). Catalysed by acyl-CoA oxidase: AURDEDRAFT_126490, AURDEDRAFT_142427, AURDEDRAFT_92585, AURDEDRAFT_99960.
6) (2E,6Z,9Z,12Z,15Z,18Z)-Tetracosahexaenoyl-CoA => (3R,6Z,9Z,12Z,15Z,18Z)-3-Hydroxytetracosapentaenoyl-CoA. Reaction R07951. No gene is listed for this step.
7) (3R,6Z,9Z,12Z,15Z,18Z)-3-Hydroxytetracosapentaenoyl-CoA => (6Z,9Z,12Z,15Z,18Z)-3-Oxotetracosapentaenoyl-CoA. Reaction R07952. No gene is listed for this step.
8) (6Z,9Z,12Z,15Z,18Z)-3-Oxotetracosapentaenoyl-CoA => (4Z,7Z,10Z,13Z,16Z)-Docosapentaenoyl-CoA. (4Z,7Z,10Z,13Z,16Z)-Docosapentaenoyl-CoA + Acetyl-CoA <=> CoA + (6Z,9Z,12Z,15Z,18Z)-3-Oxotetracosapentaenoyl-CoA (R07953, EC 2.3.1.16, 2.3.1.176). Catalysed by acetyl-CoA acyltransferase 1: AURDEDRAFT_109803, AURDEDRAFT_110204, AURDEDRAFT_114070; sterol carrier protein 2: AURDEDRAFT_109665.

Further reactions:
- Hexadecanoic acid => Palmitoyl-CoA. ATP + Hexadecanoic acid + CoA <=> AMP + Palmitoyl-CoA + Diphosphate (R01280, EC 6.2.1.3). Catalysed by long-chain-fatty-acid---CoA ligase: AURDEDRAFT_114385, AURDEDRAFT_114490, AURDEDRAFT_133762.
- 3-Oxostearoyl-[acp] => (3R)-3-Hydroxyoctadecanoyl-[acyl-carrier protein]. 3-Oxostearoyl-[acp] + NADPH + H+ <=> (3R)-3-Hydroxyoctadecanoyl-[acyl-carrier protein] + NADP+ (R07763, EC 1.1.1.100). Catalysed by 3-oxoacyl-[acyl-carrier protein] reductase: AURDEDRAFT_170624.
- Hexadecanoyl-[acp] => Palmitoyl-CoA. Hexadecanoyl-[acp] + CoA <=> Palmitoyl-CoA + Acyl-carrier protein (R10700, EC 2.3.1.86). Catalysed by fatty acid synthase subunit beta, fungi type: AURDEDRAFT_112733.
- Palmitoyl-CoA => Hexadecanoic acid. Palmitoyl-CoA + H2O <=> CoA + Hexadecanoic acid (R01274, EC 3.1.2.22). Catalysed by palmitoyl-protein thioesterase: AURDEDRAFT_111271.
- 3-Oxostearoyl-CoA => 3-Hydroxyoctadecanoyl-CoA. 3-Oxostearoyl-CoA + NADPH + H+ <=> 3-Hydroxyoctadecanoyl-CoA + NADP+ (R07759, EC 1.1.1.330). Catalysed by 17beta-estradiol 17-dehydrogenase / very-long-chain 3-oxoacyl-CoA reductase: AURDEDRAFT_110148, AURDEDRAFT_117333, AURDEDRAFT_141021, AURDEDRAFT_172721, AURDEDRAFT_184997, AURDEDRAFT_187890, AURDEDRAFT_45360.
- 3-Hydroxyoctadecanoyl-CoA => (2E)-Octadecenoyl-CoA. 3-Hydroxyoctadecanoyl-CoA <=> (2E)-Octadecenoyl-CoA + H2O (R07760, EC 4.2.1.134). Catalysed by very-long-chain (3R)-3-hydroxyacyl-CoA dehydratase: AURDEDRAFT_111144.
- (2E)-Octadecenoyl-CoA => Stearoyl-CoA. (2E)-Octadecenoyl-CoA + NADPH + H+ <=> Stearoyl-CoA + NADP+ (R07761, EC 1.3.1.93). Catalysed by very-long-chain enoyl-CoA reductase: AURDEDRAFT_105341, AURDEDRAFT_152816.
- Links Stearoyl-CoA and Oleoyl-CoA. Stearoyl-CoA + 2 Ferrocytochrome b5 + Oxygen + 2 H+ <=> Oleoyl-CoA + 2 Ferricytochrome b5 + 2 H2O (R02222, EC 1.14.19.1). Catalysed by stearoyl-CoA desaturase (Delta-9 desaturase): AURDEDRAFT_110182, AURDEDRAFT_110242, AURDEDRAFT_130092, AURDEDRAFT_140101, AURDEDRAFT_156518.
- Links Oleoyl-CoA and Linoleoyl-CoA. Oleoyl-CoA + 2 Ferrocytochrome b5 + Oxygen + 2 H+ <=> Linoleoyl-CoA + 2 Ferricytochrome b5 + 2 H2O (R11043, EC 1.14.19.6). Catalysed by omega-6 fatty acid desaturase / acyl-lipid omega-6 desaturase (Delta-12 desaturase): AURDEDRAFT_115855.

This pathway is Fatty acid metabolism - Auricularia subglabra.
KEGG pathway adl01212
Class: Pathway map

Modules complete in this genome:
- beta-Oxidation, acyl-CoA synthesis (M00086)
- Fatty acid biosynthesis, initiation (M00082)
- Fatty acid biosynthesis, elongation (M00083)
